Mada85 (Talon-Jost/SynCom): 1,2-propanediol biosynthesis from lactate (engineered)
Organism: an organism or community that the file does not name
3 reactions and 3 genes.

1. Propane-1,2-diol:NADP+ oxidoreductase (rxn01617_c0), EC 1.1.1.55
   NADP + 1,2-Propanediol ⇌ H+ + NADPH + L-Lactaldehyde  (cytosol)
   Genes: gnl_DSMZ_unitig_0_quiver_consensus_3198510_3197482

2. Propane-1,2-diol:NAD+ 1-oxidoreductase (rxn15345_c0), EC 1.1.1.55
   NADP + (2S)-propane-1,2-diol ⇌ H+ + NADPH + L-Lactaldehyde  (cytosol)
   Genes: gnl_DSMZ_unitig_0_quiver_consensus_3103275_3102448 or gnl_DSMZ_unitig_0_quiver_consensus_3198510_3197482 or gnl_DSMZ_unitig_0_quiver_consensus_3231170_3232030

3. Propane-1,2-diol:NAD+ 1-oxidoreductase (rxn01879_c0), EC 1.1.1.55
   NADP + 1,2-Propanediol ⇌ H+ + NADPH + Lactaldehyde  (cytosol)
   Genes: gnl_DSMZ_unitig_0_quiver_consensus_3103275_3102448 or gnl_DSMZ_unitig_0_quiver_consensus_3198510_3197482 or gnl_DSMZ_unitig_0_quiver_consensus_3231170_3232030

Genes: gnl_DSMZ_unitig_0_quiver_consensus_3198510_3197482, gnl_DSMZ_unitig_0_quiver_consensus_3103275_3102448, gnl_DSMZ_unitig_0_quiver_consensus_3231170_3232030